Vitamin B6 metabolism in Acinetobacter baumannii strain 470.3351
Subsystem of iCN718 strain model 470.3351, a genome-scale metabolic model of Acinetobacter baumannii strain 470.3351. It holds 11 reactions and 7 genes.

1. Erythrose 4-phosphate dehydrogenase, EC 1.2.1.72
   D-Erythrose 4-phosphate + H2O + NAD+ <=> 4-Phospho-D-erythronate + 2 H+ + NADH  (cytosol)
   Genes: ABAYE2594

2. Erythronate 4-phosphate (4per) dehydrogenase, EC 1.1.1.290
   4-Phospho-D-erythronate + NAD+ <=> H+ + NADH + 2-Oxo-3-hydroxy-4-phosphobutanoate  (cytosol)
   Genes: ABAYE0853

3. O-Phospho-4-hydroxy-L-threonine:2-oxoglutarate aminotransferase, EC 2.6.1.52
   L-Glutamate + 2-Oxo-3-hydroxy-4-phosphobutanoate <=> 2-Oxoglutarate + O-Phospho-4-hydroxy-L-threonine  (cytosol)
   Genes: ABAYE0877

4. 4-Hydroxy-L-threonine synthase, EC 4.2.3, 4.2.3.1
   H2O + O-Phospho-4-hydroxy-L-threonine => 4-Hydroxy-L-threonine + Phosphate  (cytosol)
   Genes: ABAYE3531

5. HT44D
   H+ + NAD+ + O-Phospho-4-hydroxy-L-threonine => 3-Amino-2-oxopropyl phosphate + CO2 + NADH  (cytosol)
   Genes: ABAYE0489

6. P5PSDP
   3-Amino-2-oxopropyl phosphate + 1-deoxy-D-xylulose 5-phosphate + NAD+ => CO2 + 2 H2O + H+ + NADH + Pyridoxine 5'-phosphate + Phosphate  (cytosol)
   Genes: ABAYE0945

7. Pyridoxine 5'-phosphate oxidase, EC 1.4.3.5
   O2 + Pyridoxine 5'-phosphate => Hydrogen peroxide + Pyridoxal 5'-phosphate  (cytosol)
   Genes: ABAYE0168

8. Pyridoxal 5-phosphate phosphatase, EC 3.1.3.74
   H2O + Pyridoxal 5'-phosphate => Phosphate + Pyridoxal  (cytosol)

9. Pyridoxine oxidase, EC 1.1.3.12, 1.4.3.5
   O2 + Pyridoxine <=> Hydrogen peroxide + Pyridoxal  (cytosol)
   Genes: ABAYE0168

10. Pyridoxal oxidase, EC 1.4.3.5
   2 H2O + Ammonium + 0.5 O2 + Pyridoxal <=> 2 Hydrogen peroxide + Pyridoxamine  (cytosol)
   Genes: ABAYE0168

11. Pyridoxamine 5'-phosphate oxidase, EC 1.4.3.5
   H2O + O2 + Pyridoxamine 5'-phosphate => Hydrogen peroxide + Ammonium + Pyridoxal 5'-phosphate  (cytosol)
   Genes: ABAYE0168

Genes: ABAYE2594, ABAYE0853, ABAYE0877, ABAYE3531, ABAYE0168, ABAYE0489, ABAYE0945